Organism: Bos taurus
Category: Metabolic
Propagated by homology from PW034449

Summary:
A triglyceride (TG, triacylglycerol, TAG, or triacylglyceride) is an ester derived from glycerol and three fatty acids. Triglycerides are the main constituents of body fat in humans and other animals, as well as vegetable fat. They are also present in the blood to enable the bidirectional transference of adipose fat and blood glucose from the liver, and are a major component of human skin oils (Wikipedia). De novo biosynthesis of triglycerides is also known as the phosphatidic acid pathway, and it is mainly associated with the liver and adipose tissue. All membrane-localized enzymes are coloured dark green in the image. First, dihydroxyacetone phosphate (or glycerone phosphate) from glycolysis is used by the cytosolic enzyme glycerol-3-phosphate dehydrogenase [NAD(+)] to synthesize sn-glycerol 3-phosphate. Second, the mitochondrial outer membrane enzyme glycerol-3-phosphate acyltransferase esterifies an acyl-group to the sn-1 position of sn-glycerol 3-phosphate to form 1-acyl-sn-glycerol 3-phosphate (lysophosphatidic acid or LPA). The next three steps are localized to the endoplasmic reticulum membrane. The enzyme 1-acyl-sn-glycerol-3-phosphate acyltransferase converts LPA into phosphatidic acid (1,2-diacyl-sn-glycerol 3-phosphate) by esterifying an acyl-group to the sn-2 position of the glycerol backbone. Next, magnesium-dependent phosphatidate phosphatase catalyzes the conversion of phosphatidic acid into diacylglycerol. Last, the enzyme diacylglycerol O-acyltransferase synthesizes triacylglycerol from diacylglycerol and a fatty acyl-CoA.

Steps:
1. NADH + Dihydroxyacetone phosphate + Hydrogen Ion => NAD + Glycerol 3-phosphate; catalyst: Glycerol-3-phosphate dehydrogenase [NAD(+)], cytoplasmic (GPD1)
2. Nonadecanoyl-CoA + Glycerol 3-phosphate => Coenzyme A + LPA(19:0/0:0); catalyst: Dihydroxyacetone phosphate acyltransferase (GNPAT)
3. Transport: LPA(19:0/0:0) [Mitochondrial Outer Membrane] => LPA(19:0/0:0) [Endoplasmic Reticulum Membrane]
4. Isodocosanoyl-CoA + LPA(19:0/0:0) => Coenzyme A + PA(19:0/i-22:0); catalyst: 1-acyl-sn-glycerol-3-phosphate acyltransferase alpha (AGPAT1)
5. PA(19:0/i-22:0) + Water => DG(19:0/i-22:0/0:0) + Phosphate; catalyst: Lipin 1 (LPIN1)
6. DG(19:0/i-22:0/0:0) + Pentadecanoyl-CoA => Coenzyme A + TG(19:0/i-22:0/15:0); catalyst: Diacylglycerol O-acyltransferase 1 (DGAT1)

Linked pathways:
Glycolysis via Dihydroxyacetone phosphate

Proteins:
Glycerol-3-phosphate dehydrogenase [NAD(+)], cytoplasmic (GPD1, Q5EA88); Dihydroxyacetone phosphate acyltransferase (GNPAT, A4IF87); Lipin 1 (LPIN1, E1BPE8); Diacylglycerol O-acyltransferase 1 (DGAT1, Q8MK44); 1-acyl-sn-glycerol-3-phosphate acyltransferase alpha (AGPAT1, Q95JH2)

Metabolites:
Coenzyme A; DG(19:0/i-22:0/0:0); Dihydroxyacetone phosphate; Glycerol 3-phosphate; Hydrogen Ion; Isodocosanoyl-CoA; LPA(19:0/0:0); NAD; NADH; Nonadecanoyl-CoA; PA(19:0/i-22:0); Pentadecanoyl-CoA; Phosphate; TG(19:0/i-22:0/15:0); Water

References:
PMID 8944226

Pathway: De Novo Triacylglycerol Biosynthesis TG(19:0/i-22:0/15:0) (SMP0109046, PW110089)